Biosynthesis of nucleotide sugars - Luteococcus struthionis OSA5
KEGG pathway lstr01250
Organism: Luteococcus struthionis OSA5
Genes are placed on KEGG's reference pathway by orthology. The organism may not use every step.
Only part of this genome's gene assignments is listed here.
Class: Pathway map

## Reactions
  alpha-D-Glucosamine 1-phosphate => N-Acetyl-alpha-D-glucosamine 1-phosphate. Acetyl-CoA + alpha-D-Glucosamine 1-phosphate <=> CoA + N-Acetyl-alpha-D-glucosamine 1-phosphate (R05332, EC 2.3.1.157). Catalysed by bifunctional UDP-N-acetylglucosamine pyrophosphorylase / glucosamine-1-phosphate N-acetyltransferase: glmU (ACOAMO_07660).
  N-Acetyl-alpha-D-glucosamine 1-phosphate => UDP-N-acetyl-alpha-D-glucosamine. UTP + N-Acetyl-alpha-D-glucosamine 1-phosphate <=> Diphosphate + UDP-N-acetyl-alpha-D-glucosamine (R00416, EC 2.7.7.23). Catalysed by bifunctional UDP-N-acetylglucosamine pyrophosphorylase / glucosamine-1-phosphate N-acetyltransferase: glmU.
  alpha-D-Glucose 6-phosphate => D-Glucose 1-phosphate. D-Glucose 1-phosphate <=> alpha-D-Glucose 6-phosphate (R00959, EC 5.4.2.2). Catalysed by phosphoglucomutase: pgm (ACOAMO_13800).
  UDP-glucose <=> UDP-alpha-D-galactose (R00291, EC 5.1.3.2). Catalysed by UDP-glucose 4-epimerase: galE (ACOAMO_04590).
